AGORA2 Bacillus toyonensis HuB4 10: Butanoate metabolism
Organism: Bacillus toyonensis HuB4 10
12 reactions and 18 genes.

reaction | equation | compartment | EC | gene rule | PMID
ACACCTr: Acetyl-CoA:acetoacetyl-CoA transferase, reversible | Acetoacetyl-CoA + Acetate ⇌ Acetoacetate + Acetyl-CoA | cytosol | 2.8.3.8 | Bacillus_toyonensis_HuB4_10__.RAST.CDS.1548 and Bacillus_toyonensis_HuB4_10__.RAST.CDS.1547 | -
BDH: (R)-3-Hydroxybutanoate:NAD+ oxidoreductase | (R)-3-hydroxybutyrate + NAD+ ⇌ Acetoacetate + H+ + NADH | cytosol | 1.1.1.30 | Bacillus_toyonensis_HuB4_10__.RAST.CDS.3306 | -
ACTNDH: acetoin dehydrogenase complex | (R)-Acetoin + CoA + NAD+ ⇌ Acetaldehyde + Acetyl-CoA + H+ + NADH | cytosol | 2.3.1.190 | Bacillus_toyonensis_HuB4_10__.RAST.CDS.2020 and Bacillus_toyonensis_HuB4_10__.RAST.CDS.2021 and Bacillus_toyonensis_HuB4_10__.RAST.CDS.2023 and Bacillus_toyonensis_HuB4_10__.RAST.CDS.2022 | -
BUTCTr: Acetyl-CoA:butyrate-CoA transferase, reversible | Acetate + Butanoyl-CoA ⇌ Acetyl-CoA + Butyrate | cytosol | 2.8.3.8 | Bacillus_toyonensis_HuB4_10__.RAST.CDS.1547 and Bacillus_toyonensis_HuB4_10__.RAST.CDS.1548 | -
BUTKr: Butyrate kinase, reversible | ATP + Butyrate ⇌ ADP + Butanoyl phosphate | cytosol | 2.7.2.7 | Bacillus_toyonensis_HuB4_10__.RAST.CDS.3441 | -
ACLDC: acetolactate decarboxylase | (S)-2-Acetolactate + H+ → (R)-Acetoin + CO2 | cytosol | 4.1.1.5 | Bacillus_toyonensis_HuB4_10__.RAST.CDS.141 | -
BTDD_RR: R R butanediol dehydrogenase | R R 2 3 Butanediol + NAD+ ⇌ (R)-Acetoin + H+ + NADH | cytosol | 1.1.1.4 | Bacillus_toyonensis_HuB4_10__.RAST.CDS.4851 | -
HMGL: Hydroxymethylglutaryl-CoA lyase | Hydroxymethylglutaryl-CoA → Acetoacetate + Acetyl-CoA | cytosol | 4.1.3.4 | Bacillus_toyonensis_HuB4_10__.RAST.CDS.1770 | -
PHPB2i: acetoacetyl-CoA reductase reversible | Acetoacetyl-CoA + H+ + NADPH → (S)-3-hydroxybutanoyl-CoA(4-) + NADP+ | cytosol | - | Bacillus_toyonensis_HuB4_10__.RAST.CDS.4589 | -
SBTDOX: (S,S)-Butane-2,3-diol:NAD+ oxidoreductase | (S,S)-2,3-Butanediol + NAD+ ⇌ (S)-Acetoin + H+ + NADH | cytosol | 1.1.1.76 | Bacillus_toyonensis_HuB4_10__.RAST.CDS.4851 | -
ACOAD1: acyl-CoA dehydrogenase (butanoyl-CoA) | crotonoyl-CoA(4-) + H+ + NADH ⇌ Butanoyl-CoA + NAD+ | cytosol | 1.3.8.1 | Bacillus_toyonensis_HuB4_10__.RAST.CDS.2342 or Bacillus_toyonensis_HuB4_10__.RAST.CDS.4588 or Bacillus_toyonensis_HuB4_10__.RAST.CDS.4587 or Bacillus_toyonensis_HuB4_10__.RAST.CDS.4273 or Bacillus_toyonensis_HuB4_10__.RAST.CDS.1592 | -
ACOAD1fi: acyl-CoA dehydrogenase (butanoyl-CoA) | Butanoyl-CoA + FAD → crotonoyl-CoA(4-) + FADH2 | cytosol | - | Bacillus_toyonensis_HuB4_10__.RAST.CDS.1767 | -